Glycolysis / Gluconeogenesis in an organism or community that the file does not name
Subsystem of GCF_964240785.1 (pascalaldo/bigg_models_data), a genome-scale metabolic model of an organism or community that the file does not name. It holds 25 reactions and 39 genes.
The model file names no subsystems; reactions are grouped by the subsystem or pathway that their identifiers have in BiGG, VMH, KEGG or MetaCyc, so a group may be only a fragment of its pathway.

1. 6-phospho-beta-glucosidase (6PHBG), EC 3.2.1.86
   H2O + Salicin 6-phosphate <-> 2-(Hydroxymethyl)phenol + D-Glucose 6-phosphate  (cytosol)
   Genes: CLOINNGCF_964240785_01725
   MetaNetX MNXR95104

2. Glucose-6-phosphate phosphatase (G6PP), EC 3.1.3.58, 3.1.3.9
   D-Glucose 6-phosphate + H2O -> D-Glucose + Phosphate  (cytosol)
   Genes: CLOINNGCF_964240785_03945 or CLOINNGCF_964240785_08045 or CLOINNGCF_964240785_08650 or CLOINNGCF_964240785_12915
   Rhea 16689, 16690; KEGG R00303; MetaNetX MNXR99912

3. Aldose 1-epimerase (glucose) (GALM1)
   D-Glucose (glc__bD_c) <-> D-Glucose (glc__D_c)  (cytosol)
   Genes: CLOINNGCF_964240785_07065
   MetaNetX MNXR138465

4. GalMr_2
   Alpha D-glucose <-> D-Glucose  (cytosol)
   Genes: CLOINNGCF_964240785_05195

5. Hexokinase (D-glucose:ATP) (HEX1), EC 2.7.1.1, 2.7.1.2
   ATP + D-Glucose -> ADP + D-Glucose 6-phosphate + H+  (cytosol)
   Genes: CLOINNGCF_964240785_08715 or CLOINNGCF_964240785_12995
   Rhea 17825, 17826; KEGG R00299; MetaNetX MNXR100612

6. Glucose-6-phosphate isomerase (PGI), EC 5.3.1.9
   D-Glucose 6-phosphate <-> D-Fructose 6-phosphate  (cytosol)
   Genes: CLOINNGCF_964240785_06850 or CLOINNGCF_964240785_09635
   MetaNetX MNXR102535

7. Glucose 6 phosphate isomerase (G6PI3), EC 5.3.1.9
   Beta D glucose 6 phosphate <-> D-Fructose 6-phosphate  (cytosol)
   Genes: CLOINNGCF_964240785_09635
   KEGG R03321; MetaNetX MNXR99910

8. Phosphofructokinase (PFK), EC 2.7.1.11
   ATP + D-Fructose 6-phosphate -> ADP + D-Fructose 1,6-bisphosphate + H+  (cytosol)
   Genes: CLOINNGCF_964240785_08780 or CLOINNGCF_964240785_13230
   Rhea 16109, 16110; MetaNetX MNXR102507

9. Fructose-bisphosphate aldolase (FBA), EC 4.1.2.13
   D-Fructose 1,6-bisphosphate <-> Dihydroxyacetone phosphate + Glyceraldehyde 3-phosphate  (cytosol)
   Genes: CLOINNGCF_964240785_00890 or CLOINNGCF_964240785_01460 or CLOINNGCF_964240785_01630 or CLOINNGCF_964240785_01855 or CLOINNGCF_964240785_04470 or CLOINNGCF_964240785_14800 or CLOINNGCF_964240785_17205 or CLOINNGCF_964240785_17505
   Rhea 14729, 14730; KEGG R01068; MetaNetX MNXR99459

10. Triose-phosphate isomerase (TPI), EC 5.3.1.1
   Dihydroxyacetone phosphate <-> Glyceraldehyde 3-phosphate  (cytosol)
   Genes: CLOINNGCF_964240785_16990 or CLOINNGCF_964240785_16995
   Rhea 18585, 18586; KEGG R01015; MetaNetX MNXR104918

11. Glyceraldehyde-3-phosphate dehydrogenase (GAPD), EC 1.2.1.12, 1.2.1.59
   Glyceraldehyde 3-phosphate + NAD+ + Phosphate <-> 3-Phospho-D-glyceroyl phosphate + H+ + NADH  (cytosol)
   Genes: CLOINNGCF_964240785_10265
   Rhea 10300, 10301; KEGG R01061; MetaNetX MNXR100040

12. Glyceraldehyde-3-phosphate dehydrogenase (NAD(P)+) (phosphorylating) (GAPDi_nadp), EC 1.2.1.13, 1.2.1.59
   3-Phospho-D-glyceroyl phosphate + H+ + NADPH -> Glyceraldehyde 3-phosphate + NADP+ + Phosphate  (cytosol)
   Genes: CLOINNGCF_964240785_10265
   Rhea 10296, 10297; KEGG R01063; MetaNetX MNXR100041

13. Phosphoglycerate kinase (PGK), EC 2.7.2.3
   3-Phospho-D-glycerate + ATP <-> 3-Phospho-D-glyceroyl phosphate + ADP  (cytosol)
   Genes: CLOINNGCF_964240785_16990
   Rhea 14801, 14802; KEGG R01512; MetaNetX MNXR102538

14. Fructose-bisphosphatase (FBP), EC 3.1.3.11
   D-Fructose 1,6-bisphosphate + H2O -> D-Fructose 6-phosphate + Phosphate  (cytosol)
   Genes: CLOINNGCF_964240785_05220
   Rhea 11064, 11065; MetaNetX MNXR99465

15. Glucose-6-phosphateisomerase,glycosome (PGI1c)
   Alpha-D-glucose 6 phosphate <-> D-Fructose 6-phosphate  (cytosol)
   Genes: CLOINNGCF_964240785_09635

16. Enolase (ENO), EC 4.2.1.11
   D-Glycerate 2-phosphate <-> H2O + Phosphoenolpyruvate  (cytosol)
   Genes: CLOINNGCF_964240785_10205
   Rhea 10164, 10165; KEGG R00658; MetaNetX MNXR97932

17. Pyruvate kinase (PYK), EC 2.7.1.40
   ADP + H+ + Phosphoenolpyruvate -> ATP + Pyruvate  (cytosol)
   Genes: CLOINNGCF_964240785_08775 or CLOINNGCF_964240785_12420
   Rhea 18157, 18158; KEGG R00200; MetaNetX MNXR103371

18. L-lactate dehydrogenase (LDH_L), EC 1.1.1.27
   L-Lactate + NAD+ <-> H+ + NADH + Pyruvate  (cytosol)
   Genes: CLOINNGCF_964240785_02875
   Rhea 23444, 23445; KEGG R00703; MetaNetX MNXR101040

19. Pyruvate-ferredoxin oxidoreductase (POR_syn), EC 1.2.7.1, 1.2.7.11
   CoA + 2 Oxidized ferredoxin + Pyruvate -> Acetyl-CoA + CO2 + 2 Reduced ferredoxin + H+  (cytosol)
   Genes: CLOINNGCF_964240785_05325
   KEGG R01196; MetaNetX MNXR103066

20. Glucose-1-phosphatase (G1PP), EC 3.1.3.10
   D-Glucose 1-phosphate + H2O -> D-Glucose + Phosphate  (cytosol)
   Genes: CLOINNGCF_964240785_05220 or CLOINNGCF_964240785_08045 or CLOINNGCF_964240785_15460
   Rhea 19933, 19934; KEGG R00304; MetaNetX MNXR99844

21. Glucose-1-phosphate adenylyltransferase (GLGC), EC 2.7.7.27
   ATP + D-Glucose 1-phosphate + H+ -> ADPglucose + Diphosphate  (cytosol)
   Genes: CLOINNGCF_964240785_05815 or CLOINNGCF_964240785_17380 or CLOINNGCF_964240785_17385 or (CLOINNGCF_964240785_17380 and CLOINNGCF_964240785_17385)
   Rhea 12120, 12121; KEGG R00948; MetaNetX MNXR100243

22. Glucokinase/hexokinase (glc-A) (GLUKA_1)
   ATP + Alpha D-glucose -> ADP + Alpha-D-glucose 6 phosphate + H+  (cytosol)
   Genes: CLOINNGCF_964240785_12995

23. Phosphoglycerate mutase (PGM), EC 5.4.2.1, 5.4.2.11, 5.4.2.12
   D-Glycerate 2-phosphate <-> 3-Phospho-D-glycerate  (cytosol)
   Genes: CLOINNGCF_964240785_01515 or CLOINNGCF_964240785_04190 or CLOINNGCF_964240785_09455 or CLOINNGCF_964240785_13035
   Rhea 15901, 15902; KEGG R01518; MetaNetX MNXR102547

24. 1,4-alpha-glucan branching enzyme (glycogen -> bglycogen) (GLBRAN2), EC 2.4.1.18
   Glycogen C6H10O5 -> Branching glycogen  (cytosol)
   Genes: CLOINNGCF_964240785_10545
   MetaNetX MNXR100155

25. Glycogen debranching enzyme (bglycogen -> glycogen) (GLDBRAN2), EC 2.4.1.18
   Branching glycogen -> Glycogen C6H10O5  (cytosol)
   MetaNetX MNXR100155